ethanol degradation III in an organism or community that the file does not name
Subsystem of bsubtilis (hollowjellyfish0405/GEM-Analysis-gapseq-AlphaGEM-Zebrafish), a genome-scale metabolic model of an organism or community that the file does not name. It holds 26 reactions and 13 genes.

1. 2,5-dioxopentanoate:NADP+ 5-oxidoreductase (rxn00196_c0), EC 1.2.1.26
   H2O + NADP + 2,5-Dioxopentanoate <-> 2 H+ + 2-Oxoglutarate + NADPH  (cytosol)
   Genes: sp_O06478_O06478 or sp_O34660_O34660 or sp_P39616_P39616 or sp_P39634_P39634 or sp_P42236_P42236 or sp_P42412_P42412 or sp_P46329_P46329 or sp_P71016_P71016 or sp_P94358_P94358 or sp_P94391_P94391 or sp_P94428_P94428

2. Acetaldehyde:NAD+ oxidoreductase (rxn00506_c0), EC 1.2.1.3, 1.1.1.70
   H2O + NAD + Acetaldehyde -> 2 H+ + NADH + Acetate  (cytosol)
   Genes: sp_O06478_O06478 or sp_O34660_O34660 or sp_P39616_P39616 or sp_P39634_P39634 or sp_P42236_P42236 or sp_P42412_P42412 or sp_P46329_P46329 or sp_P71016_P71016 or sp_P94358_P94358 or sp_P94391_P94391 or sp_P94428_P94428

3. Acetate:CoA ligase (AMP-forming) (rxn00175_c0), EC 6.2.1.1
   ATP + CoA + Acetate -> PPi + H+ + AMP + Acetyl-CoA  (cytosol)
   Genes: sp_C0SPB0_C0SPB0 or sp_P39062_P39062

4. ATP:acetate adenylyltransferase (rxn00226_c0), EC 6.2.1.1
   ATP + Acetate -> PPi + Acetyl adenylate  (cytosol)
   Genes: sp_C0SPB0_C0SPB0 or sp_P39062_P39062

5. acetyl adenylate:CoA acetyltransferase (rxn00176_c0), EC 6.2.1.1
   CoA + Acetyl adenylate -> H+ + AMP + Acetyl-CoA  (cytosol)
   Genes: sp_C0SPB0_C0SPB0 or sp_P39062_P39062

6. 3-aminopropanal:NAD+ oxidoreductase (rxn00653_c0), EC 1.2.1.3, 1.1.1.70
   2 H+ + NADH + beta-Alanine <-> H2O + NAD + 3-Aminopropanal  (cytosol)
   Genes: sp_O06478_O06478 or sp_O34660_O34660 or sp_P39616_P39616 or sp_P39634_P39634 or sp_P42236_P42236 or sp_P42412_P42412 or sp_P46329_P46329 or sp_P71016_P71016 or sp_P94358_P94358 or sp_P94391_P94391 or sp_P94428_P94428

7. D-Glyceraldehyde:NAD+ oxidoreductase (rxn01286_c0), EC 1.2.1.3, 1.1.1.70
   H2O + NAD + D-Glyceraldehyde -> 2 H+ + NADH + Glycerate  (cytosol)
   Genes: sp_O06478_O06478 or sp_O34660_O34660 or sp_P39616_P39616 or sp_P39634_P39634 or sp_P42236_P42236 or sp_P42412_P42412 or sp_P46329_P46329 or sp_P71016_P71016 or sp_P94358_P94358 or sp_P94391_P94391 or sp_P94428_P94428

8. 4-Aminobutyraldehyde:NAD+ oxidoreductase (rxn01459_c0), EC 1.2.1.3, 1.1.1.70
   H2O + NADP + 4-Aminobutanal -> 2 H+ + NADPH + GABA  (cytosol)
   Genes: sp_O06478_O06478 or sp_O34660_O34660 or sp_P39616_P39616 or sp_P39634_P39634 or sp_P42236_P42236 or sp_P42412_P42412 or sp_P46329_P46329 or sp_P71016_P71016 or sp_P94358_P94358 or sp_P94391_P94391 or sp_P94428_P94428

9. 4-aminobutanal:NAD+ 1-oxidoreductase (rxn01851_c0), EC 1.2.1.3, 1.1.1.70
   H2O + NAD + 4-Aminobutanal -> 2 H+ + NADH + GABA  (cytosol)
   Genes: sp_O06478_O06478 or sp_O34660_O34660 or sp_P39616_P39616 or sp_P39634_P39634 or sp_P42236_P42236 or sp_P42412_P42412 or sp_P46329_P46329 or sp_P71016_P71016 or sp_P94358_P94358 or sp_P94391_P94391 or sp_P94428_P94428

10. Indole-3-acetaldehyde:NAD+ oxidoreductase (rxn01937_c0), EC 1.2.1.3, 1.1.1.70
   H2O + NAD + Indoleacetaldehyde <-> 2 H+ + NADH + Indoleacetate  (cytosol)
   Genes: sp_O06478_O06478 or sp_O34660_O34660 or sp_P39616_P39616 or sp_P39634_P39634 or sp_P42236_P42236 or sp_P42412_P42412 or sp_P46329_P46329 or sp_P71016_P71016 or sp_P94358_P94358 or sp_P94391_P94391 or sp_P94428_P94428

11. 2-Propyn-1-al:NAD+ oxidoreductase (rxn02106_c0), EC 1.2.1.3, 1.1.1.70
   H2O + NAD + 2-Propyn-1-al <-> 2 H+ + NADH + Propynoate  (cytosol)
   Genes: sp_O06478_O06478 or sp_O34660_O34660 or sp_P39616_P39616 or sp_P39634_P39634 or sp_P42236_P42236 or sp_P42412_P42412 or sp_P46329_P46329 or sp_P71016_P71016 or sp_P94358_P94358 or sp_P94391_P94391 or sp_P94428_P94428

12. D-Glucuronolactone:NAD+ oxidoreductase (rxn02122_c0), EC 1.2.1.3, 1.1.1.70
   2 H2O + NAD + Glucurone -> 3 H+ + NADH + D-Glucarate  (cytosol)
   Genes: sp_O06478_O06478 or sp_O34660_O34660 or sp_P39616_P39616 or sp_P39634_P39634 or sp_P42236_P42236 or sp_P42412_P42412 or sp_P46329_P46329 or sp_P71016_P71016 or sp_P94358_P94358 or sp_P94391_P94391 or sp_P94428_P94428

13. 4-Trimethylammoniobutanal:NAD+ 1-oxidoreductase (rxn02350_c0), EC 1.2.1.47
   H2O + NAD + 4-Trimethylammoniobutanal <-> 2 H+ + NADH + gamma-butyrobetaine  (cytosol)
   Genes: sp_O06478_O06478 or sp_O34660_O34660 or sp_P39616_P39616 or sp_P39634_P39634 or sp_P42236_P42236 or sp_P42412_P42412 or sp_P46329_P46329 or sp_P71016_P71016 or sp_P94358_P94358 or sp_P94391_P94391 or sp_P94428_P94428

14. 3,4-Dihydroxyphenylacetaldehyde:NAD+ oxidoreductase (rxn02364_c0), EC 1.2.1.29
   H2O + NAD + Protocatechuatealdehyde <-> 2 H+ + NADH + Homoprotocatechuate  (cytosol)
   Genes: sp_O06478_O06478 or sp_O34660_O34660 or sp_P39616_P39616 or sp_P39634_P39634 or sp_P42236_P42236 or sp_P42412_P42412 or sp_P46329_P46329 or sp_P71016_P71016 or sp_P94358_P94358 or sp_P94391_P94391 or sp_P94428_P94428

15. (S)-Methylmalonate semialdehyde:NAD+ oxidoreductase (rxn02729_c0), EC 1.2.1.3, 1.1.1.70
   H2O + NAD + 3-Oxo-2-methylpropanoate <-> 2 H+ + NADH + Methylmalonate  (cytosol)
   Genes: sp_O06478_O06478 or sp_O34660_O34660 or sp_P39616_P39616 or sp_P39634_P39634 or sp_P42236_P42236 or sp_P42412_P42412 or sp_P46329_P46329 or sp_P71016_P71016 or sp_P94358_P94358 or sp_P94391_P94391 or sp_P94428_P94428

16. Imidazole acetaldehyde:NAD+ oxidoreductase (rxn02853_c0), EC 1.2.1.3, 1.1.1.70
   H2O + NAD + Imidazole acetaldehyde <-> 2 H+ + NADH + 4-Imidazoleacetate  (cytosol)
   Genes: sp_O06478_O06478 or sp_O34660_O34660 or sp_P39616_P39616 or sp_P39634_P39634 or sp_P42236_P42236 or sp_P42412_P42412 or sp_P46329_P46329 or sp_P71016_P71016 or sp_P94358_P94358 or sp_P94391_P94391 or sp_P94428_P94428

17. 3alpha,7alpha-Dihydroxy-5beta-cholestan-26-al:NAD+ oxidoreductase (rxn03106_c0), EC 1.2.1.3, 1.1.1.70
   H2O + NAD + 3alpha,7alpha-Dihydroxy-5beta-cholestan-26-al <-> 2 H+ + NADH + 3alpha,7alpha-Dihydroxy-5beta-cholestanate  (cytosol)
   Genes: sp_O06478_O06478 or sp_O34660_O34660 or sp_P39616_P39616 or sp_P39634_P39634 or sp_P42236_P42236 or sp_P42412_P42412 or sp_P46329_P46329 or sp_P71016_P71016 or sp_P94358_P94358 or sp_P94391_P94391 or sp_P94428_P94428

18. 3,4-Dihydroxymandelaldehyde:NAD+ oxidoreductase (rxn03335_c0), EC 1.2.1.3, 1.1.1.70
   H2O + NAD + 3,4-Dihydroxymandelaldehyde <-> 2 H+ + NADH + Dihydroxymandelic acid  (cytosol)
   Genes: sp_O06478_O06478 or sp_O34660_O34660 or sp_P39616_P39616 or sp_P39634_P39634 or sp_P42236_P42236 or sp_P42412_P42412 or sp_P46329_P46329 or sp_P71016_P71016 or sp_P94358_P94358 or sp_P94391_P94391 or sp_P94428_P94428

19. 3-Methoxy-4-hydroxyphenylglycolaldehyde:NAD+ oxidoreductase (rxn03343_c0), EC 1.2.1.3, 1.1.1.70
   H2O + NAD + 3-Methoxy-4-hydroxyphenylglycolaldehyde <-> 2 H+ + NADH + Vanillylmandelic acid  (cytosol)
   Genes: sp_O06478_O06478 or sp_O34660_O34660 or sp_P39616_P39616 or sp_P39634_P39634 or sp_P42236_P42236 or sp_P42412_P42412 or sp_P46329_P46329 or sp_P71016_P71016 or sp_P94358_P94358 or sp_P94391_P94391 or sp_P94428_P94428

20. 5-Hydroxyindoleacetaldehyde:NAD+ oxidoreductase (rxn03354_c0), EC 1.2.1.3, 1.1.1.70
   H2O + NAD + 5-Hydroxyindoleacetaldehyde <-> 2 H+ + NADH + 5-Hydroxyindoleacetate  (cytosol)
   Genes: sp_O06478_O06478 or sp_O34660_O34660 or sp_P39616_P39616 or sp_P39634_P39634 or sp_P42236_P42236 or sp_P42412_P42412 or sp_P46329_P46329 or sp_P71016_P71016 or sp_P94358_P94358 or sp_P94391_P94391 or sp_P94428_P94428

21. N4-Acetylaminobutanal:NAD+ oxidoreductase (rxn03423_c0), EC 1.2.1.3, 1.1.1.70
   H2O + NAD + N4-Acetylaminobutanal <-> 2 H+ + NADH + 4-Acetamidobutanoate  (cytosol)
   Genes: sp_O06478_O06478 or sp_O34660_O34660 or sp_P39616_P39616 or sp_P39634_P39634 or sp_P42236_P42236 or sp_P42412_P42412 or sp_P46329_P46329 or sp_P71016_P71016 or sp_P94358_P94358 or sp_P94391_P94391 or sp_P94428_P94428

22. Chloroacetaldehyde:NAD+ oxidoreductase (rxn03598_c0), EC 1.2.1.3, 1.1.1.70
   H2O + NAD + 2-Chloroethanal <-> 2 H+ + NADH + Chloroacetic acid  (cytosol)
   Genes: sp_O06478_O06478 or sp_O34660_O34660 or sp_P39616_P39616 or sp_P39634_P39634 or sp_P42236_P42236 or sp_P42412_P42412 or sp_P46329_P46329 or sp_P71016_P71016 or sp_P94358_P94358 or sp_P94391_P94391 or sp_P94428_P94428

23. Aldehyde:NAD+ oxidoreductase (rxn04234_c0), EC 1.2.1.3, 1.1.1.70
   H2O + NAD + Perillaldehyde <-> 2 H+ + NADH + Perillic acid  (cytosol)
   Genes: sp_O06478_O06478 or sp_O34660_O34660 or sp_P39616_P39616 or sp_P39634_P39634 or sp_P42236_P42236 or sp_P42412_P42412 or sp_P46329_P46329 or sp_P71016_P71016 or sp_P94358_P94358 or sp_P94391_P94391 or sp_P94428_P94428

24. 1-octanal dehydrogenase (NAD+) (rxn09975_c0), EC 1.2.1.3, 1.1.1.70
   H2O + NAD + octanal <-> 2 H+ + NADH + octanoate  (cytosol)
   Genes: sp_O06478_O06478 or sp_O34660_O34660 or sp_P39616_P39616 or sp_P39634_P39634 or sp_P42236_P42236 or sp_P42412_P42412 or sp_P46329_P46329 or sp_P71016_P71016 or sp_P94358_P94358 or sp_P94391_P94391 or sp_P94428_P94428

25. fatty aldehyde dehydrogenase (rxn19124_c0), EC 1.2.1.3, 1.1.1.70
   H2O + NAD + 1-Octanal <-> 2 H+ + NADH + octanoate  (cytosol)
   Genes: sp_O06478_O06478 or sp_O34660_O34660 or sp_P39616_P39616 or sp_P39634_P39634 or sp_P42236_P42236 or sp_P42412_P42412 or sp_P46329_P46329 or sp_P71016_P71016 or sp_P94358_P94358 or sp_P94391_P94391 or sp_P94428_P94428

26. 3-Butyn-1-al:NAD+ oxidoreductase (rxn33160_c0), EC 1.2.1.3, 1.1.1.70
   H2O + NAD + 3-Butyn-1-al <-> 2 H+ + NADH + 3-Butynoate  (cytosol)
   Genes: sp_O06478_O06478 or sp_O34660_O34660 or sp_P39616_P39616 or sp_P39634_P39634 or sp_P42236_P42236 or sp_P42412_P42412 or sp_P46329_P46329 or sp_P71016_P71016 or sp_P94358_P94358 or sp_P94391_P94391 or sp_P94428_P94428

Genes: sp_C0SPB0_C0SPB0, sp_P39062_P39062, sp_O06478_O06478, sp_O34660_O34660, sp_P39616_P39616, sp_P39634_P39634, sp_P42236_P42236, sp_P42412_P42412, sp_P46329_P46329, sp_P71016_P71016, sp_P94358_P94358, sp_P94391_P94391, sp_P94428_P94428